Exchange and demand reactions in an organism or community that the file does not name
Subsystem of GCF_964252575.1 (pascalaldo/bigg_models_data), a genome-scale metabolic model of an organism or community that the file does not name. It holds 2 reactions.

Boundary reactions, extracellular space, both ways: Propanoyl phosphate.

Boundary reactions, cytosol, leaves the system: Siroheme.